BT (cumbof/muODE): tRNA charging
Organism: an organism or community that the file does not name
21 reactions and 21 genes.

1. L-Tyrosine:tRNA(Tyr) ligase (AMP-forming) (rxn06280_c0), EC 6.1.1.1
   ATP + L-Tyrosine + tRNA(Tyr) <-> H+ + AMP + PPi + L-Tyrosyl-tRNA(Tyr)  (cytosol)
   Genes: CP092641_1_1109

2. L-Alanine:tRNA(Ala) ligase (AMP-forming) (rxn06300_c0), EC 6.1.1.7
   ATP + L-Alanine + tRNA(Ala) <-> H+ + AMP + PPi + L-Alanyl-tRNA  (cytosol)
   Genes: CP092641_1_1892

3. L-Arginine:tRNA(Arg) ligase (AMP-forming) (rxn06432_c0), EC 6.1.1.19
   ATP + L-Arginine + tRNA(Arg) <-> H+ + AMP + PPi + L-Arginyl-tRNA  (cytosol)
   Genes: CP092641_1_692

4. L-Aspartate:tRNAAsn ligase (AMP-forming) (rxn06433_c0), EC 6.1.1.23, 6.1.1.12
   ATP + L-Aspartate + tRNA(Asn) -> H+ + AMP + PPi + Asp-tRNA(Asn)  (cytosol)
   Genes: CP092641_1_3589

5. L-Asparagine:tRNA(Asn) ligase (AMP-forming) (rxn06434_c0), EC 6.1.1.22
   ATP + L-Asparagine + tRNA(Asn) <-> H+ + AMP + PPi + Asn-tRNA(Asn)  (cytosol)
   Genes: CP092641_1_1768

6. L-Cysteine:tRNA(Cys) ligase (AMP-forming) (rxn06435_c0), EC 6.1.1.16
   ATP + L-Cysteine + tRNA(Cys) <-> H+ + AMP + PPi + L-Cysteinyl-tRNA(Cys)  (cytosol)
   Genes: CP092641_1_1234

7. L-Glutamine:tRNA(Gln) ligase (AMP-forming) (rxn06437_c0), EC 6.1.1.18
   ATP + L-Glutamine + tRNA(Gln) <-> H+ + AMP + PPi + Gln-tRNA(Gln)  (cytosol)
   Genes: CP092641_1_4057

8. Glycine:tRNA(Gly) ligase (AMP-forming) (rxn06438_c0), EC 6.1.1.14
   ATP + Glycine + tRNA(Gly) -> H+ + AMP + PPi + Glycyl-tRNA(Gly)  (cytosol)
   Genes: CP092641_1_1499

9. L-Histidine:tRNA(His) ligase (AMP-forming) (rxn06439_c0), EC 6.1.1.21
   ATP + L-Histidine + tRNA(His) <-> H+ + AMP + PPi + L-Histidyl-tRNA(His)  (cytosol)
   Genes: CP092641_1_4585

10. L-Isoleucine:tRNA(Ile) ligase (AMP-forming) (rxn06440_c0), EC 6.1.1.5
   ATP + L-Isoleucine + tRNA(Ile) -> H+ + AMP + PPi + L-Isoleucyl-tRNA(Ile)  (cytosol)
   Genes: CP092641_1_2259 or CP092641_1_3525

11. L-Leucine:tRNA(Leu) ligase (AMP-forming) (rxn06441_c0), EC 6.1.1.4
   ATP + L-Leucine + tRNA(Leu) <-> H+ + AMP + PPi + L-Leucyl-tRNA  (cytosol)
   Genes: CP092641_1_999

12. L-Methionine:tRNAMet ligase (AMP-forming) (rxn06443_c0), EC 6.1.1.10
   ATP + L-Methionine + tRNA(Met) <-> H+ + AMP + PPi + L-Methionyl-tRNA  (cytosol)
   Genes: CP092641_1_798

13. L-Phenylalanine:tRNA(Ala) ligase (AMP-forming) (rxn06444_c0), EC 6.1.1.20
   ATP + L-Phenylalanine + tRNA(Phe) <-> H+ + AMP + PPi + L-Phenylalanyl-tRNA(Phe)  (cytosol)
   Genes: CP092641_1_3338 and CP092641_1_4407

14. L-Proline:tRNA(Pro) ligase (AMP-forming) (rxn06445_c0), EC 6.1.1.15
   ATP + L-Proline + tRNA(Pro) <-> 2 H+ + AMP + PPi + L-Prolyl-tRNA(Pro)  (cytosol)
   Genes: CP092641_1_3650

15. L-Serine:tRNA(Ser) ligase (AMP-forming) (rxn06446_c0), EC 6.1.1.11
   ATP + L-Serine + tRNA(Ser) <-> 2 H+ + AMP + PPi + L-Seryl-tRNA(Ser)  (cytosol)
   Genes: CP092641_1_2219

16. L-Threonine:tRNA(Thr) ligase (AMP-forming) (rxn06447_c0), EC 6.1.1.3
   ATP + L-Threonine + tRNA(Thr) <-> 2 H+ + AMP + PPi + L-Threonyl-tRNA(Thr)  (cytosol)
   Genes: CP092641_1_3131

17. L-Tryptophan -tRNA(Trp) ligase (AMP-forming) (rxn06448_c0), EC 6.1.1.2
   ATP + L-Tryptophan + tRNA(Trp) -> H+ + AMP + PPi + L-Tryptophanyl-tRNA(Trp)  (cytosol)
   Genes: CP092641_1_1760

18. L-Valine:tRNAVal ligase (AMP-forming) (rxn06449_c0), EC 6.1.1.9
   ATP + L-Valine + tRNA(Val) <-> H+ + AMP + PPi + L-Valyl-tRNA(Val)  (cytosol)
   Genes: CP092641_1_2259 or CP092641_1_3525

19. L-Aspartate:tRNA(Asp) ligase (AMP-forming) (rxn06936_c0), EC 6.1.1.23, 6.1.1.12
   ATP + L-Aspartate + tRNA(Asp) <-> H+ + AMP + PPi + L-Aspartyl-tRNA(Asp)  (cytosol)
   Genes: CP092641_1_3589

20. L-Glutamate:tRNA(Glu) ligase (AMP-forming) (rxn06937_c0), EC 6.1.1.17
   ATP + L-Glutamate + tRNA-Glu -> H+ + AMP + PPi + L-Glutamyl-tRNA-Glu  (cytosol)
   Genes: CP092641_1_605

21. Lysyl-tRNA synthetase (rxn08857_c0), EC 6.1.1.6
   ATP + L-Lysine + tRNA(Lys) <-> H+ + AMP + PPi + L-Lysine-tRNA (Lys)  (cytosol)
   Genes: CP092641_1_4871

Genes: CP092641_1_1109, CP092641_1_1892, CP092641_1_692, CP092641_1_3589, CP092641_1_1768, CP092641_1_1234, CP092641_1_4057, CP092641_1_1499, CP092641_1_4585, CP092641_1_2259, CP092641_1_3525, CP092641_1_999, CP092641_1_798, CP092641_1_3338, CP092641_1_4407, CP092641_1_3650, CP092641_1_2219, CP092641_1_3131, CP092641_1_1760, CP092641_1_605, CP092641_1_4871